AGORA2 Salmonella enterica subsp enterica serovar Enteritidis str CDC 2010K 1580: Unassigned
Organism: Salmonella enterica subsp enterica serovar Enteritidis str CDC 2010K 1580
6 reactions and 11 genes.

1. Oxaloacetate Decarboxylase (OAADC), EC 1.1.1.38, 1.1.1.40, 4.1.1.-, 4.1.1.3
   proton + Oxaloacetate -> Carbon dioxide + Pyruvate  (cytosol)
   Genes: (SEEE1580_RS25225 or SEEE1580_RS42605 or SEEE1580_RS26170) or (SEEE1580_RS24155 or SEEE1580_RS42610) or SEEE1580_RS42615
   KEGG R00219; MetaNetX MNXR102097

2. Propanoate:CoA ligase (AMP-forming) irreversible (r0318i)
   ATP + proton + Propionate -> Propinol adenylate + Diphosphate  (cytosol)
   Genes: SEEE1580_RS41035

3. Propinol Adenylate:Coa Ligase (AMP-Forming) Ec:6.2.1.17 Ec:6.2.1.1 (r0220)
   Propinol adenylate + Coenzyme A <-> AMP + proton + Propanoyl-CoA  (cytosol)
   Genes: SEEE1580_RS41035
   MetaNetX MNXR5630

4. ATP:(R)-Glycerate 3-Phosphotransferase Ec:2.7.1.31 (r0339)
   ATP + D-glycerate -> 3-Phospho-D-glycerate + ADP + proton  (cytosol)
   Genes: SEEE1580_RS42265 or SEEE1580_RS29720 or SEEE1580_RS44545
   MetaNetX MNXR2756

5. Isocitrate:NADP+ Oxidoreductase (Decarboxylating) Ec:1.1.1.42 (r0422)
   Isocitrate + Nicotinamide adenine dinucleotide phosphate <-> oxalatosuccinate(3-) + proton + Nicotinamide adenine dinucleotide phosphate - reduced  (cytosol)
   Genes: SEEE1580_RS32610
   KEGG R01899; MetaNetX MNXR105340

6. Oxalosuccinate:NADP+ Oxidoreductase (Decarboxylating) Ec:1.1.1.42 (r0082)
   oxalatosuccinate(3-) + proton -> 2-Oxoglutarate + Carbon dioxide  (cytosol)
   Genes: SEEE1580_RS32610
   KEGG R00268; MetaNetX MNXR105305